One subsystem of AGORA2 Escherichia coli P0305260 12, a genome-scale metabolic model of Escherichia coli P0305260 12, version 2.01: 1144 reactions (part 3 of 5).

451. Dihydroxyvoriconazole Glucuronide diffusion extracellular to periplasm
   Dihydroxyvoriconazole Glucuronide [extracellular space] ⇌ Dihydroxyvoriconazole Glucuronide [periplasm]

452. Glucuronate transport in via proton symport Dihydroxyvoriconazole Glucuronide, periplasmatic
   Dihydroxyvoriconazole Glucuronide [periplasm] + H+ [periplasm] → Dihydroxyvoriconazole Glucuronide [cytosol] + H+ [cytosol]

453. beta-glucuronidase reaction product export Dihydroxyvoriconazole, periplasmatic
   Dihydroxyvoriconazole [cytosol] → Dihydroxyvoriconazole [periplasm]

454. Dihydroxyvoriconazole diffusion extracellular to periplasm
   Dihydroxyvoriconazole [extracellular space] ⇌ Dihydroxyvoriconazole [periplasm]

455. 2-deoxy-D-ribose diffusion extracellular to periplasm
   2-deoxy-D-ribose [extracellular space] ⇌ 2-deoxy-D-ribose [periplasm]

456. Deoxyribose transport via ABC system, periplasmatic
   ATP [cytosol] + 2-deoxy-D-ribose [periplasm] + H2O [cytosol] → ADP [cytosol] + 2-deoxy-D-ribose [cytosol] + H+ [cytosol] + phosphate [cytosol]

457. Deoxyuridine diffusion extracellular to periplasm
   Deoxyuridine [extracellular space] ⇌ Deoxyuridine [periplasm]

458. deoxyuridine transport in via proton symport, periplasmatic
   Deoxyuridine [periplasm] + H+ [periplasm] → Deoxyuridine [cytosol] + H+ [cytosol]

459. Dextrorphan O-Glucuronide diffusion extracellular to periplasm
   Dextrorphan O-Glucuronide [extracellular space] ⇌ Dextrorphan O-Glucuronide [periplasm]

460. Glucuronate transport in via proton symport Dextrorphan O-Glucuronide, periplasmatic
   Dextrorphan O-Glucuronide [periplasm] + H+ [periplasm] → Dextrorphan O-Glucuronide [cytosol] + H+ [cytosol]

461. beta-glucuronidase reaction product export Dextrorphan, periplasmatic
   Dextrorphan [cytosol] → Dextrorphan [periplasm]

462. Dextrorphan diffusion extracellular to periplasm
   Dextrorphan [extracellular space] ⇌ Dextrorphan [periplasm]

463. Efavirenz Glucuronide diffusion extracellular to periplasm
   Efavirenz Glucuronide [extracellular space] ⇌ Efavirenz Glucuronide [periplasm]

464. Glucuronate transport in via proton symport Efavirenz Glucuronide, periplasmatic
   Efavirenz Glucuronide [periplasm] + H+ [periplasm] → Efavirenz Glucuronide [cytosol] + H+ [cytosol]

465. beta-glucuronidase reaction product export Efavirenz, periplasmatic
   Efavirenz [cytosol] → Efavirenz [periplasm]

466. Efavirenz diffusion extracellular to periplasm
   Efavirenz [extracellular space] ⇌ Efavirenz [periplasm]

467. Eltrombopag Glucuronide (M2) diffusion extracellular to periplasm
   Eltrombopag Glucuronide (M2) [extracellular space] ⇌ Eltrombopag Glucuronide (M2) [periplasm]

468. Glucuronate transport in via proton symport Eltrombopag Glucuronide (M2), periplasmatic
   Eltrombopag Glucuronide (M2) [periplasm] + H+ [periplasm] → Eltrombopag Glucuronide (M2) [cytosol] + H+ [cytosol]

469. Eltrombopag M3 (Glucuronide Conjugate) diffusion extracellular to periplasm
   Eltrombopag M3 (Glucuronide Conjugate) [extracellular space] ⇌ Eltrombopag M3 (Glucuronide Conjugate) [periplasm]

470. Glucuronate transport in via proton symport Eltrombopag M3 (Glucuronide Conjugate), periplasmatic
   Eltrombopag M3 (Glucuronide Conjugate) [periplasm] + H+ [periplasm] → Eltrombopag M3 (Glucuronide Conjugate) [cytosol] + H+ [cytosol]

471. Eltrombopag M4 (Glucuronide Conjugate) diffusion extracellular to periplasm
   Eltrombopag M4 (Glucuronide Conjugate) [extracellular space] ⇌ Eltrombopag M4 (Glucuronide Conjugate) [periplasm]

472. Glucuronate transport in via proton symport Eltrombopag M4 (Glucuronide Conjugate), periplasmatic
   Eltrombopag M4 (Glucuronide Conjugate) [periplasm] + H+ [periplasm] → Eltrombopag M4 (Glucuronide Conjugate) [cytosol] + H+ [cytosol]

473. beta-glucuronidase reaction product export Eltrombopag, periplasmatic
   Eltrombopag [cytosol] → Eltrombopag [periplasm]

474. Eltrombopag diffusion extracellular to periplasm
   Eltrombopag [extracellular space] ⇌ Eltrombopag [periplasm]

475. 17beta-estradiol 3-glucosiduronic acid diffusion extracellular to periplasm
   17beta-estradiol 3-glucosiduronic acid [extracellular space] ⇌ 17beta-estradiol 3-glucosiduronic acid [periplasm]

476. Glucuronate transport in via proton symport estradiol-17-glucuronide, periplasmatic
   17beta-estradiol 3-glucosiduronic acid [periplasm] + H+ [periplasm] → 17beta-estradiol 3-glucosiduronic acid [cytosol] + H+ [cytosol]

477. beta-glucuronidase reaction product export estradiol, periplasmatic
   Estradiol c [cytosol] → Estradiol c [periplasm]

478. estradiol diffusion extracellular to periplasm
   Estradiol c [extracellular space] ⇌ Estradiol c [periplasm]

479. 16-Glucuronide-estriol diffusion extracellular to periplasm
   16-Glucuronide-estriol [extracellular space] ⇌ 16-Glucuronide-estriol [periplasm]

480. Glucuronate transport in via proton symport estriol-16-glucuronide, periplasmatic
   16-Glucuronide-estriol [periplasm] + H+ [periplasm] → 16-Glucuronide-estriol [cytosol] + H+ [cytosol]

481. beta-glucuronidase reaction product export estriol, periplasmatic
   Estriol c [cytosol] → Estriol c [periplasm]

482. estriol diffusion extracellular to periplasm
   Estriol c [extracellular space] ⇌ Estriol c [periplasm]

483. estrone 3-glucosiduronic acid diffusion extracellular to periplasm
   estrone 3-glucosiduronic acid [extracellular space] ⇌ estrone 3-glucosiduronic acid [periplasm]

484. Glucuronate transport in via proton symport Estrone-3-glucuronide, periplasmatic
   estrone 3-glucosiduronic acid [periplasm] + H+ [periplasm] → estrone 3-glucosiduronic acid [cytosol] + H+ [cytosol]

485. estrone diffusion extracellular to periplasm
   Estrone cytosol [extracellular space] ⇌ Estrone cytosol [periplasm]

486. beta-glucuronidase reaction product export estrone, periplasmatic
   Estrone cytosol [cytosol] → Estrone cytosol [periplasm]

487. etha[c] diffusion extracellular to periplasm
   Ethanolamine [extracellular space] ⇌ Ethanolamine [periplasm]

488. Ethanolamine transport in via proton symport, periplasmatic
   Ethanolamine [periplasm] + H+ [periplasm] → Ethanolamine [cytosol] + H+ [cytosol]

489. ethanesulfonate diffusion extracellular to periplasm
   ethanesulfonate [extracellular space] ⇌ ethanesulfonate [periplasm]

490. ethanesulfonate transport via ABC system, periplasmatic
   ATP [cytosol] + ethanesulfonate [periplasm] + H2O [cytosol] → ADP [cytosol] + ethanesulfonate [cytosol] + H+ [cytosol] + phosphate [cytosol]

491. ethanol diffusion extracellular to periplasm
   Ethanol [extracellular space] ⇌ Ethanol [periplasm]

492. ethanol reversible transport via proton symport, periplasmatic
   Ethanol [periplasm] + H+ [periplasm] ⇌ Ethanol [cytosol] + H+ [cytosol]

493. Ezetimibe Glucuronide diffusion extracellular to periplasm
   Ezetimibe Glucuronide [extracellular space] ⇌ Ezetimibe Glucuronide [periplasm]

494. Glucuronate transport in via proton symport Ezetimibe Glucuronide, periplasmatic
   Ezetimibe Glucuronide [periplasm] + H+ [periplasm] → Ezetimibe Glucuronide [cytosol] + H+ [cytosol]

495. beta-glucuronidase reaction product export Ezetimibe, periplasmatic
   Ezetimibe [cytosol] → Ezetimibe [periplasm]

496. Ezetimibe diffusion extracellular to periplasm
   Ezetimibe [extracellular space] ⇌ Ezetimibe [periplasm]

497. formaldehyde diffusion extracellular to periplasm
   formaldehyde [extracellular space] ⇌ formaldehyde [periplasm]

498. Free Diffusion, periplasmatic
   formaldehyde [periplasm] ⇌ formaldehyde [cytosol]

499. 5-Fluorocytosine diffusion extracellular to periplasm
   5-Fluorocytosine [extracellular space] ⇌ 5-Fluorocytosine [periplasm]

500. 5-fluorocytosine transport via Faciliated Diffusion, periplasmatic
   5-Fluorocytosine [periplasm] ⇌ 5-Fluorocytosine [cytosol]

501. Fe2+ diffusion extracellular to periplasm
   Fe2+ [extracellular space] ⇌ Fe2+ [periplasm]

502. iron (II) transport via ABC system, periplasmatic
   ATP [cytosol] + Fe2+ [periplasm] + H2O [cytosol] → ADP [cytosol] + Fe2+ [cytosol] + H+ [cytosol] + phosphate [cytosol]

503. Fe3+ diffusion extracellular to periplasm
   Fe3+ [extracellular space] ⇌ Fe3+ [periplasm]

504. iron (III) transport via ABC system, periplasmatic, EC 3.6.3.30
   ATP [cytosol] + Fe3+ [periplasm] + H2O [cytosol] → ADP [cytosol] + Fe3+ [cytosol] + H+ [cytosol] + phosphate [cytosol]

505. iron III transport, periplasmatic
   Fe3+ [periplasm] → Fe3+ [cytosol]

506. Ferrichrome diffusion extracellular to periplasm
   Ferrichrome [extracellular space] ⇌ Ferrichrome [periplasm]

507. Ferrichrome transport via ABC module, periplasmatic, EC 3.6.3.34
   ATP [cytosol] + Ferrichrome [periplasm] + H2O [cytosol] → ADP [cytosol] + Ferrichrome [cytosol] + H+ [cytosol] + phosphate [cytosol]

508. Folate secretion, periplasmatic
   Folate [cytosol] → Folate [periplasm]

509. Folate diffusion extracellular to periplasm
   Folate [extracellular space] ⇌ Folate [periplasm]

510. Formate diffusion extracellular to periplasm
   Formate [extracellular space] ⇌ Formate [periplasm]

511. formate transport in via proton symport, periplasmatic
   Formate [periplasm] + H+ [periplasm] ⇌ Formate [cytosol] + H+ [cytosol]

512. D-Fructuronate diffusion extracellular to periplasm
   D-Fructuronate [extracellular space] ⇌ D-Fructuronate [periplasm]

513. D-fructuronate transport via proton symport, reversible, periplasmatic
   D-Fructuronate [periplasm] + H+ [periplasm] ⇌ D-Fructuronate [cytosol] + H+ [cytosol]

514. D-Fructose diffusion extracellular to periplasm
   D-Fructose [extracellular space] ⇌ D-Fructose [periplasm]

515. D-fructose transport via PEP:Pyr PTS, periplasmatic
   D-Fructose [periplasm] + Phosphoenolpyruvate [cytosol] → D-Fructose 1-phosphate [cytosol] + Pyruvate [cytosol]

516. L-Fucose 1-phosphate diffusion extracellular to periplasm
   L-Fucose 1-phosphate [extracellular space] ⇌ L-Fucose 1-phosphate [periplasm]

517. Fucose 1-phosphate transport via phosphate antiport, periplasmatic
   L-Fucose 1-phosphate [periplasm] + 2 phosphate [cytosol] ⇌ L-Fucose 1-phosphate [cytosol] + 2 phosphate [periplasm]

518. Fumarate diffusion extracellular to periplasm
   Fumarate [extracellular space] ⇌ Fumarate [periplasm]

519. Fumarate transport via proton symport (2 H), periplasmatic
   Fumarate [periplasm] + 2 H+ [periplasm] → Fumarate [cytosol] + 2 H+ [cytosol]

520. Fumarate transport via diffusion, periplasmatic
   Fumarate [cytosol] ⇌ Fumarate [periplasm]

521. fumarate irreversible transport via symport, periplasmatic
   Fumarate [periplasm] + H+ [periplasm] → Fumarate [cytosol] + H+ [cytosol]

522. fluvstatin-glucuronide diffusion extracellular to periplasm
   fluvstatin-glucuronide [extracellular space] ⇌ fluvstatin-glucuronide [periplasm]

523. Glucuronate transport in via proton symport fluvstatin-glucuronide, periplasmatic
   fluvstatin-glucuronide [periplasm] + H+ [periplasm] → fluvstatin-glucuronide [cytosol] + H+ [cytosol]

524. des-isopropyl-dihydro-fluvastatin-tetranor-glucuronide diffusion extracellular to periplasm
   des-isopropyl-dihydro-fluvastatin-tetranor-glucuronide [extracellular space] ⇌ des-isopropyl-dihydro-fluvastatin-tetranor-glucuronide [periplasm]

525. Glucuronate transport in via proton symport des-isopropyl-dihydro-fluvastatin-tetranor-glucuronide, periplasmatic
   des-isopropyl-dihydro-fluvastatin-tetranor-glucuronide [periplasm] + H+ [periplasm] → des-isopropyl-dihydro-fluvastatin-tetranor-glucuronide [cytosol] + H+ [cytosol]

526. beta-glucuronidase reaction product export des-isopropyl-dihydro-fluvastatin-tetranor, periplasmatic
   des-isopropyl-dihydro-fluvastatin-tetranor [cytosol] → des-isopropyl-dihydro-fluvastatin-tetranor [periplasm]

527. des-isopropyl-dihydro-fluvastatin-tetranor diffusion extracellular to periplasm
   des-isopropyl-dihydro-fluvastatin-tetranor [extracellular space] ⇌ des-isopropyl-dihydro-fluvastatin-tetranor [periplasm]

528. beta-glucuronidase reaction product export fluvastatin, periplasmatic
   fluvastatin [cytosol] → fluvastatin [periplasm]

529. fluvastatin diffusion extracellular to periplasm
   fluvastatin [extracellular space] ⇌ fluvastatin [periplasm]

530. D-Glucose 6-phosphate diffusion extracellular to periplasm
   D-Glucose 6-phosphate [extracellular space] ⇌ D-Glucose 6-phosphate [periplasm]

531. Glucose-6-phosphate transport via phosphate antiport, periplasmatic
   D-Glucose 6-phosphate [periplasm] + 2 phosphate [cytosol] → D-Glucose 6-phosphate [cytosol] + 2 phosphate [periplasm]

532. D-Galactonate diffusion extracellular to periplasm
   D-Galactonate [extracellular space] ⇌ D-Galactonate [periplasm]

533. D-galactonate transport via proton symport, reversible, periplasmatic
   D-Galactonate [periplasm] + H+ [periplasm] ⇌ D-Galactonate [cytosol] + H+ [cytosol]

534. D-Galactarate diffusion extracellular to periplasm
   D-Galactarate [extracellular space] ⇌ D-Galactarate [periplasm]

535. galactarate transport in via proton symport, periplasmatic
   D-Galactarate [periplasm] + H+ [periplasm] ⇌ D-Galactarate [cytosol] + H+ [cytosol]

536. galactitol diffusion extracellular to periplasm
   galactitol [extracellular space] ⇌ galactitol [periplasm]

537. Galactitol transport via PEP:Pyr PTS, periplasmatic
   galactitol [periplasm] + Phosphoenolpyruvate [cytosol] → Galactitol 1-phosphate [cytosol] + Pyruvate [cytosol]

538. galacturonate transport in via proton symport, periplasmatic
   D-Galacturonate [cytosol] + H+ [cytosol] ⇌ D-Galacturonate [periplasm] + H+ [periplasm]

539. D-Galacturonate diffusion extracellular to periplasm
   D-Galacturonate [extracellular space] ⇌ D-Galacturonate [periplasm]

540. D-Galactose diffusion extracellular to periplasm
   D-Galactose [extracellular space] ⇌ D-Galactose [periplasm]

541. D-galactose transport via ABC system, periplasmatic, EC 3.6.3.17
   ATP [cytosol] + D-Galactose [periplasm] + H2O [cytosol] → ADP [cytosol] + D-Galactose [cytosol] + H+ [cytosol] + phosphate [cytosol]

542. Galactose Transport (Uniport), periplasmatic
   D-Galactose [periplasm] ⇌ D-Galactose [cytosol]

543. D-Galactose Transport via Proton Symport, periplasmatic
   D-Galactose [periplasm] + 2 H+ [periplasm] → D-Galactose [cytosol] + 2 H+ [cytosol]

544. D-Glucosamine diffusion extracellular to periplasm
   D-Glucosamine [extracellular space] ⇌ D-Glucosamine [periplasm]

545. D-glucosamine transport via PEP:Pyr PTS, periplasmatic
   D-Glucosamine [periplasm] + Phosphoenolpyruvate [cytosol] → D-Glucosamine 6-phosphate [cytosol] + Pyruvate [cytosol]

546. gamma-butyrobetaine transport, periplasmatic
   gamma-butyrobetaine [cytosol] → gamma-butyrobetaine [periplasm]

547. glucuronide-conjugate of 3-methoxy-acetaminophen diffusion extracellular to periplasm
   glucuronide-conjugate of 3-methoxy-acetaminophen [extracellular space] ⇌ glucuronide-conjugate of 3-methoxy-acetaminophen [periplasm]

548. Glucuronate transport in via proton symport glucuronide-conjugate of 3-methoxy-acetaminophen, periplasmatic
   glucuronide-conjugate of 3-methoxy-acetaminophen [periplasm] + H+ [periplasm] → glucuronide-conjugate of 3-methoxy-acetaminophen [cytosol] + H+ [cytosol]

549. D-gluconate diffusion extracellular to periplasm
   D-gluconate [extracellular space] ⇌ D-gluconate [periplasm]

550. D-gluconate transport via proton symport, reversible, periplasmatic
   D-gluconate [periplasm] + H+ [periplasm] ⇌ D-gluconate [cytosol] + H+ [cytosol]

551. D-glucarate(2-) diffusion extracellular to periplasm
   D-glucarate(2-) [extracellular space] ⇌ D-glucarate(2-) [periplasm]

552. glucarate transport in via proton symport, periplasmatic
   D-glucarate(2-) [periplasm] + H+ [periplasm] ⇌ D-glucarate(2-) [cytosol] + H+ [cytosol]

553. D-glucuronate diffusion extracellular to periplasm
   D-glucuronate [extracellular space] ⇌ D-glucuronate [periplasm]

554. glucuronate transport in via proton symport, periplasmatic
   D-glucuronate [periplasm] + H+ [periplasm] ⇌ D-glucuronate [cytosol] + H+ [cytosol]

555. D-glucose diffusion extracellular to periplasm
   D-glucose [extracellular space] ⇌ D-glucose [periplasm]

556. D-glucose transport via ABC system, periplasmatic, EC 3.6.3.17
   ATP [cytosol] + D-glucose [periplasm] + H2O [cytosol] → ADP [cytosol] + D-glucose [cytosol] + H+ [cytosol] + phosphate [cytosol]

557. D-glucose transport via PEP:Pyr PTS, periplasmatic
   D-glucose [periplasm] + Phosphoenolpyruvate [cytosol] → D-Glucose 6-phosphate [cytosol] + Pyruvate [cytosol]

558. L-glutamine diffusion extracellular to periplasm
   L-glutamine [extracellular space] ⇌ L-glutamine [periplasm]

559. L-glutamine transport via ABC system, periplasmatic, EC 3.6.3.21
   ATP [cytosol] + L-glutamine [periplasm] + H2O [cytosol] → ADP [cytosol] + L-glutamine [cytosol] + H+ [cytosol] + phosphate [cytosol]

560. L-glutamine reversible transport via proton symport, periplasmatic
   L-glutamine [periplasm] + H+ [periplasm] ⇌ L-glutamine [cytosol] + H+ [cytosol]

561. Galantamine Glucuronide diffusion extracellular to periplasm
   Galantamine Glucuronide [extracellular space] ⇌ Galantamine Glucuronide [periplasm]

562. Glucuronate transport in via proton symport Galantamine Glucuronide, periplasmatic
   Galantamine Glucuronide [periplasm] + H+ [periplasm] → Galantamine Glucuronide [cytosol] + H+ [cytosol]

563. beta-glucuronidase reaction product export Galantamine, periplasmatic
   Galantamine [cytosol] → Galantamine [periplasm]

564. Galantamine diffusion extracellular to periplasm
   Galantamine [extracellular space] ⇌ Galantamine [periplasm]

565. L-glutamate diffusion extracellular to periplasm
   L-glutamate [extracellular space] ⇌ L-glutamate [periplasm]

566. L-glutamate transport via ABC system, periplasmatic, EC 3.6.3.21
   ATP [cytosol] + L-glutamate [periplasm] + H2O [cytosol] → ADP [cytosol] + L-glutamate [cytosol] + H+ [cytosol] + phosphate [cytosol]

567. L-glutamate transport in via proton symport, periplasmatic
   L-glutamate [periplasm] + H+ [periplasm] → L-glutamate [cytosol] + H+ [cytosol]

568. Major Facilitator (Mfs) Tcdb:2.A.18.6.3, periplasmatic
   L-glutamate [periplasm] + Sodium [periplasm] → L-glutamate [cytosol] + Sodium [cytosol]

569. Glycyl-L-asparagine diffusion extracellular to periplasm
   Glycyl-L-asparagine [extracellular space] ⇌ Glycyl-L-asparagine [periplasm]

570. Glycyl-L-asparagine transport via ABC system, periplasmatic
   ATP [cytosol] + Glycyl-L-asparagine [periplasm] + H2O [cytosol] → ADP [cytosol] + Glycyl-L-asparagine [cytosol] + H+ [cytosol] + phosphate [cytosol]

571. Glycyl-L-aspartate diffusion extracellular to periplasm
   Glycyl-L-aspartate [extracellular space] ⇌ Glycyl-L-aspartate [periplasm]

572. Glycyl-L-aspartate transport via ABC system, periplasmatic
   ATP [cytosol] + Glycyl-L-aspartate [periplasm] + H2O [cytosol] → ADP [cytosol] + Glycyl-L-aspartate [cytosol] + H+ [cytosol] + phosphate [cytosol]

573. glycine betaine diffusion extracellular to periplasm
   glycine betaine [extracellular space] ⇌ glycine betaine [periplasm]

574. Glycine betaine transport via ABC system, periplasmatic
   ATP [cytosol] + glycine betaine [periplasm] + H2O [cytosol] → ADP [cytosol] + glycine betaine [cytosol] + H+ [cytosol] + phosphate [cytosol]

575. Glycine betaine transport via proton symport, reversible, periplasmatic
   glycine betaine [periplasm] + H+ [periplasm] ⇌ glycine betaine [cytosol] + H+ [cytosol]

576. Glycerol 3-phosphate diffusion extracellular to periplasm
   Glycerol 3-phosphate [extracellular space] ⇌ Glycerol 3-phosphate [periplasm]

577. sn-Glycerol 3-phosphate transport via ABC system, periplasmatic, EC 3.6.3.20
   ATP [cytosol] + Glycerol 3-phosphate [periplasm] + H2O [cytosol] → ADP [cytosol] + Glycerol 3-phosphate [cytosol] + H+ [cytosol] + phosphate [cytosol]

578. glycerol-3-phosphate transport in via proton symport irreversible, periplasmatic
   Glycerol 3-phosphate [periplasm] + H+ [periplasm] → Glycerol 3-phosphate [cytosol] + H+ [cytosol]

579. glycolate diffusion extracellular to periplasm
   glycolate [extracellular space] ⇌ glycolate [periplasm]

580. glycolate transport via proton symport, reversible, periplasmatic
   glycolate [periplasm] + H+ [periplasm] ⇌ glycolate [cytosol] + H+ [cytosol]

581. Gly-Cys diffusion extracellular to periplasm
   Gly-Cys [extracellular space] ⇌ Gly-Cys [periplasm]

582. Gly-Cys ABC transporter, periplasmatic
   ATP [cytosol] + Gly-Cys [periplasm] + H2O [cytosol] → ADP [cytosol] + Gly-Cys [cytosol] + H+ [cytosol] + phosphate [cytosol]

583. Glycerol diffusion extracellular to periplasm
   Glycerol [extracellular space] ⇌ Glycerol [periplasm]

584. Glycerol Transport via Channel, periplasmatic
   Glycerol [cytosol] ⇌ Glycerol [periplasm]

585. Glycyl-L-glutamine diffusion extracellular to periplasm
   Glycyl-L-glutamine [extracellular space] ⇌ Glycyl-L-glutamine [periplasm]

586. Glycyl-L-glutamine transport via ABC system, periplasmatic
   ATP [cytosol] + Glycyl-L-glutamine [periplasm] + H2O [cytosol] → ADP [cytosol] + Glycyl-L-glutamine [cytosol] + H+ [cytosol] + phosphate [cytosol]

587. Glycyl-L-glutamate diffusion extracellular to periplasm
   Glycyl-L-glutamate [extracellular space] ⇌ Glycyl-L-glutamate [periplasm]

588. Glycyl-L-glutamate transport via ABC system, periplasmatic
   ATP [cytosol] + Glycyl-L-glutamate [periplasm] + H2O [cytosol] → ADP [cytosol] + Glycyl-L-glutamate [cytosol] + H+ [cytosol] + phosphate [cytosol]

589. Glycylleucine diffusion extracellular to periplasm
   Glycylleucine [extracellular space] ⇌ Glycylleucine [periplasm]

590. Transport of Glycylleucine by the Apical Pept1 Amino Acid Transporters, periplasmatic
   Glycylleucine [periplasm] + H+ [periplasm] → Glycylleucine [cytosol] + H+ [cytosol]

591. Glycyl-L-methionine diffusion extracellular to periplasm
   Glycyl-L-methionine [extracellular space] ⇌ Glycyl-L-methionine [periplasm]

592. Glycyl-L-methionine transport via ABC system, periplasmatic
   ATP [cytosol] + Glycyl-L-methionine [periplasm] + H2O [cytosol] → ADP [cytosol] + Glycyl-L-methionine [cytosol] + H+ [cytosol] + phosphate [cytosol]

593. Glycylphenylalanine diffusion extracellular to periplasm
   Glycylphenylalanine [extracellular space] ⇌ Glycylphenylalanine [periplasm]

594. Glycyl-L-phenylalanine transport via ABC system, periplasmatic
   ATP [cytosol] + Glycylphenylalanine [periplasm] + H2O [cytosol] → ADP [cytosol] + Glycylphenylalanine [cytosol] + H+ [cytosol] + phosphate [cytosol]

595. Glycylproline diffusion extracellular to periplasm
   Glycylproline [extracellular space] ⇌ Glycylproline [periplasm]

596. Glycyl-L-proline transport via ABC system, periplasmatic
   ATP [cytosol] + Glycylproline [periplasm] + H2O [cytosol] → ADP [cytosol] + Glycylproline [cytosol] + H+ [cytosol] + phosphate [cytosol]

597. Glycyl-L-tyrosine diffusion extracellular to periplasm
   Glycyl-L-tyrosine [extracellular space] ⇌ Glycyl-L-tyrosine [periplasm]

598. Glycyl-L-tyrosine transport via ABC system, periplasmatic
   ATP [cytosol] + Glycyl-L-tyrosine [periplasm] + H2O [cytosol] → ADP [cytosol] + Glycyl-L-tyrosine [cytosol] + H+ [cytosol] + phosphate [cytosol]

599. Glycine diffusion extracellular to periplasm
   Glycine [extracellular space] ⇌ Glycine [periplasm]

600. Glycine Reversible Transport via Proton Symport, periplasmatic
   Glycine [periplasm] + H+ [periplasm] ⇌ Glycine [cytosol] + H+ [cytosol]

601. Gemfibrozil 1-O-Beta-Glucuronide diffusion extracellular to periplasm
   Gemfibrozil 1-O-Beta-Glucuronide [extracellular space] ⇌ Gemfibrozil 1-O-Beta-Glucuronide [periplasm]

602. Glucuronate transport in via proton symport Gemfibrozil 1-O-Beta-Glucuronide, periplasmatic
   Gemfibrozil 1-O-Beta-Glucuronide [periplasm] + H+ [periplasm] → Gemfibrozil 1-O-Beta-Glucuronide [cytosol] + H+ [cytosol]

603. M3 Glucuronide diffusion extracellular to periplasm
   M3 Glucuronide [extracellular space] ⇌ M3 Glucuronide [periplasm]

604. Glucuronate transport in via proton symport M3 Glucuronide, periplasmatic
   M3 Glucuronide [periplasm] + H+ [periplasm] → M3 Glucuronide [cytosol] + H+ [cytosol]

605. beta-glucuronidase reaction product export Gemfibrozil M3 (Benzoic Acid Metabolite), periplasmatic
   Gemfibrozil M3 (Benzoic Acid Metabolite) [cytosol] → Gemfibrozil M3 (Benzoic Acid Metabolite) [periplasm]

606. Gemfibrozil M3 (Benzoic Acid Metabolite) diffusion extracellular to periplasm
   Gemfibrozil M3 (Benzoic Acid Metabolite) [extracellular space] ⇌ Gemfibrozil M3 (Benzoic Acid Metabolite) [periplasm]

607. M2 Glucuronide diffusion extracellular to periplasm
   M2 Glucuronide [extracellular space] ⇌ M2 Glucuronide [periplasm]

608. Glucuronate transport in via proton symport M2 Glucuronide, periplasmatic
   M2 Glucuronide [periplasm] + H+ [periplasm] → M2 Glucuronide [cytosol] + H+ [cytosol]

609. beta-glucuronidase reaction product export Gemfibrozil M2 (Benzyl Alcohol Metabolite), periplasmatic
   Gemfibrozil M2 (Benzyl Alcohol Metabolite) [cytosol] → Gemfibrozil M2 (Benzyl Alcohol Metabolite) [periplasm]

610. Gemfibrozil M2 (Benzyl Alcohol Metabolite) diffusion extracellular to periplasm
   Gemfibrozil M2 (Benzyl Alcohol Metabolite) [extracellular space] ⇌ Gemfibrozil M2 (Benzyl Alcohol Metabolite) [periplasm]

611. M1 Glucuronide diffusion extracellular to periplasm
   M1 Glucuronide [extracellular space] ⇌ M1 Glucuronide [periplasm]

612. Glucuronate transport in via proton symport M1 Glucuronide, periplasmatic
   M1 Glucuronide [periplasm] + H+ [periplasm] → M1 Glucuronide [cytosol] + H+ [cytosol]

613. beta-glucuronidase reaction product export Gemfibrozil M1 (4-Ring Hydroxylated Metabolite), periplasmatic
   Gemfibrozil M1 (4-Ring Hydroxylated Metabolite) [cytosol] → Gemfibrozil M1 (4-Ring Hydroxylated Metabolite) [periplasm]

614. Gemfibrozil M1 (4-Ring Hydroxylated Metabolite) diffusion extracellular to periplasm
   Gemfibrozil M1 (4-Ring Hydroxylated Metabolite) [extracellular space] ⇌ Gemfibrozil M1 (4-Ring Hydroxylated Metabolite) [periplasm]

615. beta-glucuronidase reaction product export Gemfibrozil, periplasmatic
   Gemfibrozil [cytosol] → Gemfibrozil [periplasm]

616. Gemfibrozil diffusion extracellular to periplasm
   Gemfibrozil [extracellular space] ⇌ Gemfibrozil [periplasm]

617. Guanosine diffusion extracellular to periplasm
   Guanosine [extracellular space] ⇌ Guanosine [periplasm]

618. Guanosine Transport in via Proton Symport Reversible, periplasmatic
   Guanosine [periplasm] + H+ [periplasm] ⇌ Guanosine [cytosol] + H+ [cytosol]

619. glucuronide-thiomethyl-acetaminophen conjugate diffusion extracellular to periplasm
   glucuronide-thiomethyl-acetaminophen conjugate [extracellular space] ⇌ glucuronide-thiomethyl-acetaminophen conjugate [periplasm]

620. Glucuronate transport in via proton symport glucuronide-thiomethyl-acetaminophen conjugate, periplasmatic
   glucuronide-thiomethyl-acetaminophen conjugate [periplasm] + H+ [periplasm] → glucuronide-thiomethyl-acetaminophen conjugate [cytosol] + H+ [cytosol]

621. Water diffusion extracellular to periplasm
   H2O [extracellular space] ⇌ H2O [periplasm]

622. H2O Transport via Diffusion, periplasmatic
   H2O [periplasm] ⇌ H2O [cytosol]

623. hydrogen transport, periplasmatic
   Hydrogen [cytosol] ⇌ Hydrogen [periplasm]

624. Hydrogen diffusion extracellular to periplasm
   Hydrogen [extracellular space] ⇌ Hydrogen [periplasm]

625. Hexadecanoate (n-C16:0) diffusion extracellular to periplasm
   Hexadecanoate (n-C16:0) [extracellular space] ⇌ Hexadecanoate (n-C16:0) [periplasm]

626. Hexadecanoate transport via proton symport, periplasmatic
   H+ [periplasm] + Hexadecanoate (n-C16:0) [periplasm] → H+ [cytosol] + Hexadecanoate (n-C16:0) [cytosol]

627. hexanesulfonate diffusion extracellular to periplasm
   hexanesulfonate [extracellular space] ⇌ hexanesulfonate [periplasm]

628. hexanesulfonate transport via ABC system, periplasmatic
   ATP [cytosol] + H2O [cytosol] + hexanesulfonate [periplasm] → ADP [cytosol] + H+ [cytosol] + hexanesulfonate [cytosol] + phosphate [cytosol]

629. Mercury (Hg+2) ABC transporter, periplasmatic
   ATP [cytosol] + H2O [cytosol] + Hg2+ [cytosol] → ADP [cytosol] + H+ [cytosol] + Hg2+ [periplasm] + phosphate [cytosol]

630. Hg2+ diffusion extracellular to periplasm
   Hg2+ [extracellular space] ⇌ Hg2+ [periplasm]

631. L-histidine diffusion extracellular to periplasm
   L-histidine [extracellular space] ⇌ L-histidine [periplasm]

632. Transport of L-Histidine by Y+ Transporter, periplasmatic
   L-histidine [cytosol] ⇌ L-histidine [periplasm]

633. L-histidine transport via ABC system, periplasmatic, EC 3.6.3.21
   ATP [cytosol] + H2O [cytosol] + L-histidine [periplasm] → ADP [cytosol] + H+ [cytosol] + L-histidine [cytosol] + phosphate [cytosol]

634. L histidine transport in via proton symport, periplasmatic
   H+ [periplasm] + L-histidine [periplasm] → H+ [cytosol] + L-histidine [cytosol]

635. Hesperetin 3,7-Diglucuronide diffusion extracellular to periplasm
   Hesperetin 3,7-Diglucuronide [extracellular space] ⇌ Hesperetin 3,7-Diglucuronide [periplasm]

636. Glucuronate transport in via proton symport Hesperetin 3 7-Diglucuronide, periplasmatic
   H+ [periplasm] + Hesperetin 3,7-Diglucuronide [periplasm] → H+ [cytosol] + Hesperetin 3,7-Diglucuronide [cytosol]

637. Hesperetin 3-O-Glucuronide 7-Sulfate diffusion extracellular to periplasm
   Hesperetin 3-O-Glucuronide 7-Sulfate [extracellular space] ⇌ Hesperetin 3-O-Glucuronide 7-Sulfate [periplasm]

638. Glucuronate transport in via proton symport Hesperetin 3-O-Glucuronide 7-Sulfate, periplasmatic
   H+ [periplasm] + Hesperetin 3-O-Glucuronide 7-Sulfate [periplasm] → H+ [cytosol] + Hesperetin 3-O-Glucuronide 7-Sulfate [cytosol]

639. Hesperetin 3-O-Glucuronide (Aglycone Of Hesperidin) diffusion extracellular to periplasm
   Hesperetin 3-O-Glucuronide (Aglycone Of Hesperidin) [extracellular space] ⇌ Hesperetin 3-O-Glucuronide (Aglycone Of Hesperidin) [periplasm]

640. Glucuronate transport in via proton symport Hesperetin 3-O-Glucuronide (Aglycone Of Hesperidin), periplasmatic
   H+ [periplasm] + Hesperetin 3-O-Glucuronide (Aglycone Of Hesperidin) [periplasm] → H+ [cytosol] + Hesperetin 3-O-Glucuronide (Aglycone Of Hesperidin) [cytosol]

641. beta-glucuronidase reaction product export Hesperetin 3-O-Glucuronide (Aglycone Of Hesperidin), periplasmatic
   Hesperetin 3-O-Glucuronide (Aglycone Of Hesperidin) [cytosol] → Hesperetin 3-O-Glucuronide (Aglycone Of Hesperidin) [periplasm]

642. beta-glucuronidase reaction product export Hesperetin 3-O-Sulfate, periplasmatic
   Hesperetin 3-O-Sulfate [cytosol] → Hesperetin 3-O-Sulfate [periplasm]

643. Hesperetin 3-O-Sulfate diffusion extracellular to periplasm
   Hesperetin 3-O-Sulfate [extracellular space] ⇌ Hesperetin 3-O-Sulfate [periplasm]

644. Hesperetin 7-O-Glucuronide 3-Sulfate diffusion extracellular to periplasm
   Hesperetin 7-O-Glucuronide 3-Sulfate [extracellular space] ⇌ Hesperetin 7-O-Glucuronide 3-Sulfate [periplasm]

645. Glucuronate transport in via proton symport Hesperetin 7-O-Glucuronide 3-Sulfate, periplasmatic
   H+ [periplasm] + Hesperetin 7-O-Glucuronide 3-Sulfate [periplasm] → H+ [cytosol] + Hesperetin 7-O-Glucuronide 3-Sulfate [cytosol]

646. Hesperetin 7-O-Glucuronide (Aglycone Of Hesperidin) diffusion extracellular to periplasm
   Hesperetin 7-O-Glucuronide (Aglycone Of Hesperidin) [extracellular space] ⇌ Hesperetin 7-O-Glucuronide (Aglycone Of Hesperidin) [periplasm]

647. Glucuronate transport in via proton symport Hesperetin 7-O-Glucuronide (Aglycone Of Hesperidin), periplasmatic
   H+ [periplasm] + Hesperetin 7-O-Glucuronide (Aglycone Of Hesperidin) [periplasm] → H+ [cytosol] + Hesperetin 7-O-Glucuronide (Aglycone Of Hesperidin) [cytosol]

648. beta-glucuronidase reaction product export Hesperetin 7-O-Glucuronide (Aglycone Of Hesperidin), periplasmatic
   Hesperetin 7-O-Glucuronide (Aglycone Of Hesperidin) [cytosol] → Hesperetin 7-O-Glucuronide (Aglycone Of Hesperidin) [periplasm]

649. beta-glucuronidase reaction product export Hesperetin 7-O-Sulfate, periplasmatic
   Hesperetin 7-O-Sulfate [cytosol] → Hesperetin 7-O-Sulfate [periplasm]

650. Hesperetin 7-O-Sulfate diffusion extracellular to periplasm
   Hesperetin 7-O-Sulfate [extracellular space] ⇌ Hesperetin 7-O-Sulfate [periplasm]

651. beta-glucuronidase reaction product export Hesperetin, periplasmatic
   Hesperetin [cytosol] → Hesperetin [periplasm]

652. Hesperetin diffusion extracellular to periplasm
   Hesperetin [extracellular space] ⇌ Hesperetin [periplasm]

653. Hypoxanthine diffusion extracellular to periplasm
   Hypoxanthine [extracellular space] ⇌ Hypoxanthine [periplasm]

654. Hypoxanthine transport irreversible, periplasmatic
   Hypoxanthine [periplasm] → Hypoxanthine [cytosol]

655. proton diffusion extracellular to periplasm
   H+ [extracellular space] ⇌ H+ [periplasm]

656. ibuprofen acyl glucuronide diffusion extracellular to periplasm
   ibuprofen acyl glucuronide [extracellular space] ⇌ ibuprofen acyl glucuronide [periplasm]

657. Glucuronate transport in via proton symport ibuprofen acyl glucuronide, periplasmatic
   H+ [periplasm] + ibuprofen acyl glucuronide [periplasm] → H+ [cytosol] + ibuprofen acyl glucuronide [cytosol]

658. beta-glucuronidase reaction product export ibuprofen-S, periplasmatic
   ibuprofen-S [cytosol] → ibuprofen-S [periplasm]

659. ibuprofen-S diffusion extracellular to periplasm
   ibuprofen-S [extracellular space] ⇌ ibuprofen-S [periplasm]

660. L-Idonate diffusion extracellular to periplasm
   L-Idonate [extracellular space] ⇌ L-Idonate [periplasm]

661. L-idonate transport via proton symport, reversible, periplasmatic, EC 3.6.3
   H+ [periplasm] + L-Idonate [periplasm] ⇌ H+ [cytosol] + L-Idonate [cytosol]

662. L-isoleucine diffusion extracellular to periplasm
   L-isoleucine [extracellular space] ⇌ L-isoleucine [periplasm]

663. L-isoleucine transport via ABC system, periplasmatic
   ATP [cytosol] + H2O [cytosol] + L-isoleucine [periplasm] → ADP [cytosol] + H+ [cytosol] + L-isoleucine [cytosol] + phosphate [cytosol]

664. L-isoleucine reversible transport via proton symport, periplasmatic
   H+ [periplasm] + L-isoleucine [periplasm] ⇌ H+ [cytosol] + L-isoleucine [cytosol]

665. Indomethacin Glucuronide diffusion extracellular to periplasm
   Indomethacin Glucuronide [extracellular space] ⇌ Indomethacin Glucuronide [periplasm]

666. Glucuronate transport in via proton symport Indomethacin Glucuronide, periplasmatic
   H+ [periplasm] + Indomethacin Glucuronide [periplasm] → H+ [cytosol] + Indomethacin Glucuronide [cytosol]

667. beta-glucuronidase reaction product export Indomethacin, periplasmatic
   Indomethacin [cytosol] → Indomethacin [periplasm]

668. Indomethacin diffusion extracellular to periplasm
   Indomethacin [extracellular space] ⇌ Indomethacin [periplasm]

669. indole-3-acetate diffusion extracellular to periplasm
   indole-3-acetate [extracellular space] ⇌ indole-3-acetate [periplasm]

670. Indole-3-acetate transport in via proton symport reversible, periplasmatic
   H+ [periplasm] + indole-3-acetate [periplasm] ⇌ H+ [cytosol] + indole-3-acetate [cytosol]

671. Indole diffusion extracellular to periplasm
   Indole [extracellular space] ⇌ Indole [periplasm]

672. Indole transport via proton symport, reversible, periplasmatic
   H+ [periplasm] + Indole [periplasm] ⇌ H+ [cytosol] + Indole [cytosol]

673. Inosine diffusion extracellular to periplasm
   Inosine [extracellular space] ⇌ Inosine [periplasm]

674. Inosine Transport in via Proton Symport, Reversible, periplasmatic
   H+ [periplasm] + Inosine [periplasm] ⇌ H+ [cytosol] + Inosine [cytosol]

675. Indanyl Glucuronide M1 diffusion extracellular to periplasm
   Indanyl Glucuronide M1 [extracellular space] ⇌ Indanyl Glucuronide M1 [periplasm]

676. Glucuronate transport in via proton symport Indanyl Glucuronide M1, periplasmatic
   H+ [periplasm] + Indanyl Glucuronide M1 [periplasm] → H+ [cytosol] + Indanyl Glucuronide M1 [cytosol]

677. beta-glucuronidase reaction product export Indinavir, periplasmatic
   Indinavir [cytosol] → Indinavir [periplasm]

678. Indinavir diffusion extracellular to periplasm
   Indinavir [extracellular space] ⇌ Indinavir [periplasm]

679. Isethionic acid diffusion extracellular to periplasm
   Isethionic acid [extracellular space] ⇌ Isethionic acid [periplasm]

680. isethionate transport via ABC system, periplasmatic
   ATP [cytosol] + H2O [cytosol] + Isethionic acid [periplasm] → ADP [cytosol] + H+ [cytosol] + Isethionic acid [cytosol] + phosphate [cytosol]

681. Isoniazid diffusion extracellular to periplasm
   Isoniazid [extracellular space] ⇌ Isoniazid [periplasm]

682. Isoniazid permease, periplasmatic
   Isoniazid [periplasm] ⇌ Isoniazid [cytosol]

683. Isosorbide 5-Mononitrate 2-Beta-D-Glucuronide diffusion extracellular to periplasm
   Isosorbide 5-Mononitrate 2-Beta-D-Glucuronide [extracellular space] ⇌ Isosorbide 5-Mononitrate 2-Beta-D-Glucuronide [periplasm]

684. Glucuronate transport in via proton symport Isosorbide 5-Mononitrate 2-Beta-D-Glucuronide, periplasmatic
   H+ [periplasm] + Isosorbide 5-Mononitrate 2-Beta-D-Glucuronide [periplasm] → H+ [cytosol] + Isosorbide 5-Mononitrate 2-Beta-D-Glucuronide [cytosol]

Subsystem: Transport, periplasmatic